One subsystem of Geobacter metallireducens GS-15 (cnapy-org/metabolic-pathway-maps), a genome-scale metabolic model of Geobacter metallireducens GS-15: 48 reactions and 38 genes.

- 3-Oxooctadecanoyl-CoA + Coenzyme A ⇌ Acetyl-CoA + Palmitoyl-CoA (n-C16:0CoA) in the cytosol. Acetyl-CoA acyltransferase (hexadecanoyl-CoA), (r), encoded by Gmet_1719 or Gmet_2213 or Gmet_0144 or bamN or Gmet_2197 or Gmet_2268 or Gmet_3302.
- 2 Acetyl-CoA ⇌ Acetoacetyl-CoA + Coenzyme A in the cytosol. Acetyl-CoA C-acetyltransferase (EC 2.3.1.9), encoded by bamN or Gmet_2197 or Gmet_1719 or Gmet_2213 or Gmet_0144 or Gmet_2268 or Gmet_3302.
- Acetoacetyl-CoA + H+ + Nicotinamide adenine dinucleotide - reduced ⇌ (S)-3-Hydroxybutanoyl-CoA + Nicotinamide adenine dinucleotide in the cytosol. 3-hydroxyacyl-CoA dehydrogenase (acetoacetyl-CoA) (EC 1.1.1.35), encoded by Gmet_2072 or Gmet_2203 or Gmet_1717 or Gmet_2269.
- (S)-3-Hydroxybutanoyl-CoA ⇌ Crotonoyl-CoA + H2O in the cytosol. 3-hydroxyacyl-CoA dehydratase (3-hydroxybutanoyl-CoA) (EC 4.2.1.150, 4.2.1.17, 4.2.1.55), encoded by Gmet_1575 or Gmet_2195 or Gmet_3305 or Gmet_1572 or Gmet_2224 or Gmet_2071 or Gmet_1716 or Gmet_2196 or Gmet_2057 or Gmet_2207 or Gmet_2212 or Gmet_3284 or Gmet_2204.
- Butanoyl-CoA + Flavin adenine dinucleotide oxidized ⇌ Crotonoyl-CoA + Flavin adenine dinucleotide reduced in the cytosol. Acyl-CoA dehydrogenase (butanoyl-CoA) (EC 1.3.3.6, 1.3.8.1, 1.3.8.7), encoded by Gmet_2270 or Gmet_3307 or Gmet_1710 or Gmet_1715 or Gmet_2199 or Gmet_3306 or Gmet_2198 or Gmet_2211.
- Acetyl-CoA + Butanoyl-CoA ⇌ 3-Oxohexanoyl-CoA + Coenzyme A in the cytosol. Acetyl-CoA C-acyltransferase (butanoyl-CoA) (r) (EC 2.3.1.16, 2.3.1.9), encoded by Gmet_1719 or Gmet_2213 or Gmet_0144 or bamN or Gmet_2197 or Gmet_2268 or Gmet_3302.
- 3-Oxohexanoyl-CoA + H+ + Nicotinamide adenine dinucleotide - reduced ⇌ (S)-3-Hydroxyhexanoyl-CoA + Nicotinamide adenine dinucleotide in the cytosol. 3-hydroxyacyl-CoA dehydrogenase (3-oxohexanoyl-CoA) (EC 1.1.1.211, 1.1.1.35), encoded by Gmet_2072 or Gmet_2203 or Gmet_1717 or Gmet_2269.
- (S)-3-Hydroxyhexanoyl-CoA ⇌ H2O + Trans-Hex-2-enoyl-CoA in the cytosol. 3-hydroxyacyl-CoA dehydratase (3-hydroxyhexanoyl-CoA) (EC 4.2.1.17, 4.2.1.74), encoded by Gmet_3305 or Gmet_2224 or Gmet_2195 or Gmet_2071 or Gmet_1572 or Gmet_2204 or Gmet_1716 or Gmet_2196 or Gmet_3284 or Gmet_2207 or Gmet_2212 or Gmet_2057 or Gmet_1575.
- Flavin adenine dinucleotide oxidized + Hexanoyl-CoA (n-C6:0CoA) ⇌ Flavin adenine dinucleotide reduced + Trans-Hex-2-enoyl-CoA in the cytosol. Acyl-CoA dehydrogenase (hexanoyl-CoA) (EC 1.3.99.3), encoded by Gmet_2270 or Gmet_3307 or Gmet_1710 or Gmet_1715 or Gmet_2199 or Gmet_3306 or Gmet_2198 or Gmet_2211.
- Acetyl-CoA + Hexanoyl-CoA (n-C6:0CoA) ⇌ 3-Oxooctanoyl-CoA + Coenzyme A in the cytosol. Acetyl-CoA C-acyltransferase (hexanoyl-CoA) (r) (EC 2.3.1.9), encoded by Gmet_1719 or Gmet_2213 or Gmet_0144 or bamN or Gmet_2197 or Gmet_2268 or Gmet_3302.
- 3-Oxooctanoyl-CoA + H+ + Nicotinamide adenine dinucleotide - reduced ⇌ (S)-3-Hydroxyoctanoyl-CoA + Nicotinamide adenine dinucleotide in the cytosol. 3-hydroxyacyl-CoA dehydrogenase (3-oxooctanoyl-CoA) (EC 1.1.1.211, 1.1.1.35), encoded by Gmet_2072 or Gmet_2203 or Gmet_1717 or Gmet_2269.
- (S)-3-Hydroxyoctanoyl-CoA ⇌ H2O + Trans-Oct-2-enoyl-CoA in the cytosol. 3-hydroxyacyl-CoA dehydratase (3-hydroxyoctanoyl-CoA) (EC 4.2.1.17, 4.2.1.74), encoded by Gmet_3305 or Gmet_2224 or Gmet_2195 or Gmet_2071 or Gmet_1572 or Gmet_2204 or Gmet_1716 or Gmet_2196 or Gmet_3284 or Gmet_2207 or Gmet_2212 or Gmet_2057 or Gmet_1575.
- Flavin adenine dinucleotide oxidized + Octanoyl-CoA (n-C8:0CoA) ⇌ Flavin adenine dinucleotide reduced + Trans-Oct-2-enoyl-CoA in the cytosol. Acyl-CoA dehydrogenase (octanoyl-CoA) (EC 1.3.3.6, 1.3.8.7, 1.3.8.8), encoded by Gmet_2270 or Gmet_3307 or Gmet_1710 or Gmet_1715 or Gmet_2199 or Gmet_3306 or Gmet_2198 or Gmet_2211.
- Acetyl-CoA + Octanoyl-CoA (n-C8:0CoA) ⇌ 3-Oxodecanoyl-CoA + Coenzyme A in the cytosol. Acetyl-CoA C-acyltransferase (octanoyl-CoA) (r) (EC 2.3.1.16, 2.3.1.9), encoded by Gmet_1719 or Gmet_2213 or Gmet_0144 or bamN or Gmet_2197 or Gmet_2268 or Gmet_3302.
- 3-Oxodecanoyl-CoA + H+ + Nicotinamide adenine dinucleotide - reduced ⇌ (S)-3-Hydroxydecanoyl-CoA + Nicotinamide adenine dinucleotide in the cytosol. 3-hydroxyacyl-CoA dehydrogenase (3-oxodecanoyl-CoA) (EC 1.1.1.211, 1.1.1.35), encoded by Gmet_2072 or Gmet_2203 or Gmet_1717 or Gmet_2269.
- (S)-3-Hydroxydecanoyl-CoA ⇌ Trans-Dec-2-enoyl-CoA + H2O in the cytosol. 3-hydroxyacyl-CoA dehydratase (3-hydroxydecanoyl-CoA) (EC 4.2.1.17, 4.2.1.74), encoded by Gmet_3305 or Gmet_2224 or Gmet_2195 or Gmet_2071 or Gmet_1572 or Gmet_2204 or Gmet_1716 or Gmet_2196 or Gmet_3284 or Gmet_2207 or Gmet_2212 or Gmet_2057 or Gmet_1575.
- Decanoyl-CoA (n-C10:0CoA) + Flavin adenine dinucleotide oxidized ⇌ Trans-Dec-2-enoyl-CoA + Flavin adenine dinucleotide reduced in the cytosol. Acyl-CoA dehydrogenase (decanoyl-CoA) (EC 1.3.99.3), encoded by Gmet_2270 or Gmet_3307 or Gmet_1710 or Gmet_1715 or Gmet_2199 or Gmet_3306 or Gmet_2198 or Gmet_2211.
- Acetyl-CoA + Decanoyl-CoA (n-C10:0CoA) ⇌ 3-Oxododecanoyl-CoA + Coenzyme A in the cytosol. Acetyl-CoA C-acyltransferase (decanoyl-CoA) (r) (EC 2.3.1.9), encoded by Gmet_1719 or Gmet_2213 or Gmet_0144 or bamN or Gmet_2197 or Gmet_2268 or Gmet_3302.
- 3-Oxododecanoyl-CoA + H+ + Nicotinamide adenine dinucleotide - reduced ⇌ (S)-3-Hydroxydodecanoyl-CoA + Nicotinamide adenine dinucleotide in the cytosol. 3-hydroxyacyl-CoA dehydrogenase (3-oxododecanoyl-CoA) (EC 1.1.1.211, 1.1.1.35), encoded by Gmet_2072 or Gmet_2203 or Gmet_1717 or Gmet_2269.
- (S)-3-Hydroxydodecanoyl-CoA ⇌ Trans-Dodec-2-enoyl-CoA + H2O in the cytosol. 3-hydroxyacyl-CoA dehydratase (3-hydroxydodecanoyl-CoA) (EC 4.2.1.17, 4.2.1.74), encoded by Gmet_1575 or Gmet_2195 or Gmet_3305 or Gmet_1572 or Gmet_2224 or Gmet_2071 or Gmet_1716 or Gmet_2196 or Gmet_2057 or Gmet_2207 or Gmet_2212 or Gmet_3284 or Gmet_2204.
- Dodecanoyl-CoA (n-C12:0CoA) + Flavin adenine dinucleotide oxidized ⇌ Trans-Dodec-2-enoyl-CoA + Flavin adenine dinucleotide reduced in the cytosol. Acyl-CoA dehydrogenase (dodecanoyl-CoA) (EC 1.3.3.6, 1.3.8.7, 1.3.8.8), encoded by Gmet_2270 or Gmet_3307 or Gmet_1710 or Gmet_1715 or Gmet_2199 or Gmet_3306 or Gmet_2198 or Gmet_2211.
- Acetyl-CoA + Dodecanoyl-CoA (n-C12:0CoA) ⇌ 3-Oxotetradecanoyl-CoA + Coenzyme A in the cytosol. Acetyl-CoA C-acyltransferase (dodecanoyl-CoA) (r) (EC 2.3.1.16, 2.3.1.9), encoded by Gmet_1719 or Gmet_2213 or Gmet_0144 or bamN or Gmet_2197 or Gmet_2268 or Gmet_3302.
- 3-Oxotetradecanoyl-CoA + H+ + Nicotinamide adenine dinucleotide - reduced ⇌ (S)-3-Hydroxytetradecanoyl-CoA + Nicotinamide adenine dinucleotide in the cytosol. 3-hydroxyacyl-CoA dehydrogenase (3-oxotetradecanoyl-CoA) (EC 1.1.1.211, 1.1.1.35), encoded by Gmet_2072 or Gmet_2203 or Gmet_1717 or Gmet_2269.
- (S)-3-Hydroxytetradecanoyl-CoA ⇌ H2O + Trans-Tetradec-2-enoyl-CoA in the cytosol. 3-hydroxyacyl-CoA dehydratase (3-hydroxytetradecanoyl-CoA) (EC 4.2.1.17, 4.2.1.74), encoded by Gmet_3305 or Gmet_2224 or Gmet_2195 or Gmet_2071 or Gmet_1572 or Gmet_2204 or Gmet_1716 or Gmet_2196 or Gmet_3284 or Gmet_2207 or Gmet_2212 or Gmet_2057 or Gmet_1575.
- Flavin adenine dinucleotide oxidized + Tetradecanoyl-CoA (n-C14:0CoA) ⇌ Flavin adenine dinucleotide reduced + Trans-Tetradec-2-enoyl-CoA in the cytosol. Acyl-CoA dehydrogenase (tetradecanoyl-CoA) (EC 1.3.3.6, 1.3.8.7, 1.3.8.8), encoded by Gmet_2270 or Gmet_3307 or Gmet_1710 or Gmet_1715 or Gmet_2199 or Gmet_3306 or Gmet_2198 or Gmet_2211.
- Tetradecenoyl-CoA (n-C14:1CoA) ⇌ Trans-Tetradec-2-enoyl-CoA in the cytosol. 3-cis-2-trans-enoyl-CoA isomerase (EC 5.3.3.8), encoded by Gmet_2224 or Gmet_2204 or Gmet_3284 or Gmet_2212 or Gmet_2207 or Gmet_2071 or Gmet_1716 or Gmet_1572 or Gmet_3305 or Gmet_2195 or Gmet_1575 or Gmet_2196 or Gmet_2057.
- Acetyl-CoA + Tetradecanoyl-CoA (n-C14:0CoA) ⇌ 3-Oxohexadecanoyl-CoA + Coenzyme A in the cytosol. Acetyl-CoA C-acyltransferase (tetradecanoyl-CoA) (r) (EC 2.3.1.155, 2.3.1.16, 2.3.1.9), encoded by Gmet_1719 or Gmet_2213 or Gmet_0144 or bamN or Gmet_2197 or Gmet_2268 or Gmet_3302.
- 3-Oxohexadecanoyl-CoA + H+ + Nicotinamide adenine dinucleotide - reduced ⇌ (S)-3-Hydroxyhexadecanoyl-CoA + Nicotinamide adenine dinucleotide in the cytosol. 3-hydroxyacyl-CoA dehydrogenase (3-oxohexadecanoyl-CoA) (EC 1.1.1.211, 1.1.1.35), encoded by Gmet_2072 or Gmet_2203 or Gmet_1717 or Gmet_2269.
- (S)-3-Hydroxyhexadecanoyl-CoA ⇌ H2O + Trans-Hexadec-2-enoyl-CoA in the cytosol. 3-hydroxyacyl-CoA dehydratase (3-hydroxyhexadecanoyl-CoA) (EC 4.2.1.17, 4.2.1.74), encoded by Gmet_3305 or Gmet_2224 or Gmet_2195 or Gmet_2071 or Gmet_1572 or Gmet_2204 or Gmet_1716 or Gmet_2196 or Gmet_3284 or Gmet_2207 or Gmet_2212 or Gmet_2057 or Gmet_1575.
- Flavin adenine dinucleotide oxidized + Palmitoyl-CoA (n-C16:0CoA) ⇌ Flavin adenine dinucleotide reduced + Trans-Hexadec-2-enoyl-CoA in the cytosol. Acyl-CoA dehydrogenase (hexadecanoyl-CoA) (EC 1.3.3.6, 1.3.8.7, 1.3.8.8), encoded by Gmet_2270 or Gmet_3307 or Gmet_1710 or Gmet_1715 or Gmet_2199 or Gmet_3306 or Gmet_2198 or Gmet_2211.
- Hexadecenoyl-CoA (n-C16:1CoA) ⇌ Trans-Hexadec-2-enoyl-CoA in the cytosol. 3-cis-2-trans-enoyl-CoA isomerase (EC 5.3.3.8), encoded by Gmet_2224 or Gmet_2204 or Gmet_3284 or Gmet_2212 or Gmet_2207 or Gmet_2071 or Gmet_1716 or Gmet_1572 or Gmet_3305 or Gmet_2195 or Gmet_1575 or Gmet_2196 or Gmet_2057.
- Acetyl-CoA + Propanoyl-CoA ⇌ 3-Ocopentanoyl-CoA + Coenzyme A in the cytosol. Acetyl-CoA C-acyltransferase (3-oxovaleryl-CoA), encoded by Gmet_1719 or Gmet_2213 or Gmet_0144 or bamN or Gmet_2197 or Gmet_2268 or Gmet_3302.
- 3-Ocopentanoyl-CoA + H+ + Nicotinamide adenine dinucleotide - reduced ⇌ 3-Hydroxypentoyl-CoA + Nicotinamide adenine dinucleotide in the cytosol. 3-hydroxyacyl-CoA dehydrogenase (3-hydroxyacyl-CoA dehydrogenase (3-oxovaleryl-CoA)), encoded by Gmet_2269 or Gmet_2203 or Gmet_1717 or Gmet_2072.
- 3-Hydroxypentoyl-CoA ⇌ H2O + Pent-2-enoyl-CoA in the cytosol. 3-hydroxyacyl-CoA dehydratase (3-hydroxypentanoyl-CoA), encoded by Gmet_1575 or Gmet_2195 or Gmet_3305 or Gmet_1572 or Gmet_2224 or Gmet_2071 or Gmet_1716 or Gmet_2196 or Gmet_2057 or Gmet_2207 or Gmet_2212 or Gmet_3284 or Gmet_2204.
- ATP [cytosol] + Coenzyme A [cytosol] + Decanoate (n-C10:0) [periplasm] + H+ [periplasm] → AMP [cytosol] + Decanoyl-CoA (n-C10:0CoA) [cytosol] + H+ [cytosol] + Diphosphate [cytosol]. Fatty-acid-CoA ligase (decanoate transport via vectoral Co-A coupling), encoded by Gmet_1469 or Gmet_2692 or Gmet_0256 or Gmet_2229 or Gmet_2246 or Gmet_2252.
- ATP [cytosol] + Coenzyme A [cytosol] + Dodecanoate (n-C12:0) [periplasm] + H+ [periplasm] → AMP [cytosol] + Dodecanoyl-CoA (n-C12:0CoA) [cytosol] + H+ [cytosol] + Diphosphate [cytosol]. Fatty-acid-CoA ligase (dodecanoate transport via vectoral Co-A coupling), encoded by Gmet_1469 or Gmet_2692 or Gmet_0256 or Gmet_2229 or Gmet_2246 or Gmet_2252.
- ATP [cytosol] + Coenzyme A [cytosol] + H+ [periplasm] + Tetradecanoate (n-C14:0) [periplasm] → AMP [cytosol] + H+ [cytosol] + Diphosphate [cytosol] + Tetradecanoyl-CoA (n-C14:0CoA) [cytosol]. Fatty-acid-CoA ligase (tetradecanoate transport via vectoral Co-A coupling), encoded by Gmet_1469 or Gmet_2692 or Gmet_0256 or Gmet_2229 or Gmet_2246 or Gmet_2252.
- ATP [cytosol] + Coenzyme A [cytosol] + H+ [periplasm] + Tetradecenoate (n-C14:1) [periplasm] → AMP [cytosol] + H+ [cytosol] + Diphosphate [cytosol] + Tetradecenoyl-CoA (n-C14:1CoA) [cytosol]. Fatty-acid-CoA ligase (tetradecenoate transport via vectoral Co-A coupling), encoded by Gmet_1469 or Gmet_2692 or Gmet_0256 or Gmet_2229 or Gmet_2246 or Gmet_2252.
- ATP [cytosol] + Coenzyme A [cytosol] + H+ [periplasm] + Hexadecanoate (n-C16:0) [periplasm] → AMP [cytosol] + H+ [cytosol] + Palmitoyl-CoA (n-C16:0CoA) [cytosol] + Diphosphate [cytosol]. Fatty-acid-CoA ligase (hexadecanoate transport via vectoral Co-A coupling), encoded by Gmet_1469 or Gmet_2692 or Gmet_0256 or Gmet_2229 or Gmet_2246 or Gmet_2252.
- ATP [cytosol] + Coenzyme A [cytosol] + H+ [periplasm] + Hexadecenoate (n-C16:1) [periplasm] → AMP [cytosol] + H+ [cytosol] + Hexadecenoyl-CoA (n-C16:1CoA) [cytosol] + Diphosphate [cytosol]. Fatty-acid-CoA ligase (hexadecenoate transport via vectoral Co-A coupling), encoded by Gmet_1469 or Gmet_2692 or Gmet_0256 or Gmet_2229 or Gmet_2246 or Gmet_2252.
- ATP [cytosol] + Coenzyme A [cytosol] + H+ [periplasm] + Octadecanoate (n-C18:0) [periplasm] → AMP [cytosol] + H+ [cytosol] + Diphosphate [cytosol] + Stearoyl-CoA (n-C18:0CoA) [cytosol]. Fatty-acid-CoA ligase (octadecanoate transport via vectoral Co-A coupling), encoded by Gmet_1469 or Gmet_2692 or Gmet_0256 or Gmet_2229 or Gmet_2246 or Gmet_2252.
- Flavin adenine dinucleotide oxidized + Stearoyl-CoA (n-C18:0CoA) ⇌ Flavin adenine dinucleotide reduced + Trans-Octadec-2-enoyl-CoA in the cytosol. Acyl-CoA dehydrogenase (octadecanoyl-CoA), encoded by Gmet_2270 or Gmet_3307 or Gmet_1710 or Gmet_1715 or Gmet_2199 or Gmet_3306 or Gmet_2198 or Gmet_2211.
- Octadecenoyl-CoA (n-C18:1CoA) ⇌ Trans-Octadec-2-enoyl-CoA in the cytosol. 3-cis-2-trans-enoyl-CoA isomerase (EC 5.3.3.8), encoded by Gmet_2224 or Gmet_2204 or Gmet_3284 or Gmet_2212 or Gmet_2207 or Gmet_2071 or Gmet_1716 or Gmet_1572 or Gmet_3305 or Gmet_2195 or Gmet_1575 or Gmet_2196 or Gmet_2057.
- (S)-3-Hydroxyoctadecanoyl-CoA ⇌ H2O + Trans-Octadec-2-enoyl-CoA in the cytosol. 3-hydroxyacyl-CoA dehydratase (3-hydroxyoctadecanoyl-CoA) (EC 4.2.1.134, 4.2.1.17), encoded by Gmet_1575 or Gmet_2195 or Gmet_3305 or Gmet_1572 or Gmet_2224 or Gmet_2071 or Gmet_1716 or Gmet_2196 or Gmet_2057 or Gmet_2207 or Gmet_2212 or Gmet_3284 or Gmet_2204.
- ATP [cytosol] + Coenzyme A [cytosol] + H+ [periplasm] + Octadecenoate (n-C18:1) [periplasm] → AMP [cytosol] + H+ [cytosol] + Octadecenoyl-CoA (n-C18:1CoA) [cytosol] + Diphosphate [cytosol]. Fatty-acid-CoA ligase (octadecenoate transport via vectoral Co-A coupling), encoded by Gmet_1469 or Gmet_2692 or Gmet_0256 or Gmet_2229 or Gmet_2246 or Gmet_2252.
- ATP [cytosol] + Coenzyme A [cytosol] + H+ [periplasm] + Hexanoate (n-C6:0) [periplasm] → AMP [cytosol] + H+ [cytosol] + Hexanoyl-CoA (n-C6:0CoA) [cytosol] + Diphosphate [cytosol]. Fatty-acid-CoA ligase (hexanoate transport via vectoral Co-A coupling), encoded by Gmet_1469 or Gmet_2692 or Gmet_0256 or Gmet_2229 or Gmet_2246 or Gmet_2252.
- ATP [cytosol] + Coenzyme A [cytosol] + H+ [periplasm] + Octanoate (n-C8:0) [periplasm] → AMP [cytosol] + H+ [cytosol] + Octanoyl-CoA (n-C8:0CoA) [cytosol] + Diphosphate [cytosol]. Fatty-acid-CoA ligase (octanoate transport via vectoral Co-A coupling), encoded by Gmet_1469 or Gmet_2692 or Gmet_0256 or Gmet_2229 or Gmet_2246 or Gmet_2252.
- 3-Oxooctadecanoyl-CoA + H+ + Nicotinamide adenine dinucleotide - reduced ⇌ (S)-3-Hydroxyoctadecanoyl-CoA + Nicotinamide adenine dinucleotide in the cytosol. 3-hydroxyacyl-CoA dehydrogenase (3-oxooctadecanoyl-CoA), peroxisomal (EC 1.1.1.35), encoded by Gmet_2072 or Gmet_2203 or Gmet_1717 or Gmet_2269.

Genes: bamN, Gmet_2197, Gmet_1719, Gmet_2213, Gmet_0144, Gmet_2268, Gmet_3302, Gmet_2270, Gmet_3307, Gmet_1710, Gmet_1715, Gmet_2199, Gmet_3306, Gmet_2198, Gmet_2211, Gmet_2224, Gmet_2204, Gmet_3284, Gmet_2212, Gmet_2207, Gmet_2071, Gmet_1716, Gmet_1572, Gmet_3305, Gmet_2195, Gmet_1575, Gmet_2196, Gmet_2057, Gmet_1469, Gmet_2692, Gmet_0256, Gmet_2229, Gmet_2246, Gmet_2252, Gmet_2072, Gmet_2203, Gmet_1717, Gmet_2269

Subsystem: Membrane Lipid Metabolism